EMBL GEMs Lactobacillus plantarum WCFS1: Amino acids and related molecules
Organism: Lactobacillus plantarum WCFS1
13 reactions and 12 genes.
The model file names no subsystems; reactions are grouped by the subsystem or pathway that their identifiers have in BiGG, VMH, KEGG or MetaCyc, so a group may be only a fragment of its pathway.

1. Tetrahydrodipicolinate acetyltransferase, EC 2.3.1.-, 2.3.1.89
   Acetyl-CoA + H2O + 2,3,4,5-Tetrahydrodipicolinate → CoA + N Acetyl L 2 amino 6 oxopimelate  (cytosol)
   Genes: YP_004889986.1

2. Acetyl L L diaminopimelate aminotransferase
   L-Glutamate + N Acetyl L 2 amino 6 oxopimelate → 2-Oxoglutarate + N6 Acetyl LL 2 6 diaminopimelate  (cytosol)
   Genes: YP_004889168.1

3. N6 acetyl LL 2 6 diaminoheptanedioate amidohydrolase
   H2O + N6 Acetyl LL 2 6 diaminopimelate ⇌ LL-2,6-Diaminoheptanedioate + Acetate  (cytosol)
   Genes: YP_004889985.1

4. Imidazole glycerol 3 phosphate synthase, EC 2.4.2.-, 4.1.3.-, 4.3.2.
   L-Glutamine + 5-[(5-phospho-1-deoxyribulos-1-ylamino)methylideneamino]-1-(5-phosphoribosyl)imidazole-4-carboxamide → 5-Amino-1-(5-Phospho-D-ribosyl)imidazole-4-carboxamide + D-erythro-1-(Imidazol-4-yl)glycerol 3-phosphate + L-Glutamate + 2 H+  (cytosol)
   Genes: YP_004890224.1

5. Histidinol phosphate transaminase, EC 2.6.1.9
   L-Glutamate + 3-(Imidazol-4-yl)-2-oxopropyl phosphate → 2-Oxoglutarate + H+ + L-Histidinol phosphate  (cytosol)
   Genes: YP_004890221.1 or YP_004890226.1

6. Ornithine transacetylase, EC 2.3.1.35
   N2-Acetyl-L-ornithine + L-Glutamate ⇌ N-Acetyl-L-glutamate + L Ornithine  (cytosol)
   Genes: YP_004888533.1

7. L methionine R oxide reductase  trdrd
   Reduced thioredoxin + L methionine R oxide → H2O + L-Methionine + Oxidized thioredoxin  (cytosol)

8. L methionine S oxide reductase  H2O2
   Hydrogen peroxide + L-Methionine → H2O + L Methionine S oxide  (cytosol)
   Genes: YP_004889624.1

9. L methionine S oxide reductase  trdrd, EC 1.8.4.13, 1.8.4.14
   Reduced thioredoxin + L Methionine S oxide → H2O + L-Methionine + Oxidized thioredoxin  (cytosol)
   Genes: YP_004889624.1

10. Phosphoribosyl AMP cyclohydrolase, EC 3.5.4.19
   H+ + H2O + 1-(5-Phosphoribosyl)-AMP → 1-(5-Phosphoribosyl)-5-[(5-phosphoribosylamino)methylideneamino]imidazole-4-carboxamide  (cytosol)
   Genes: YP_004890223.1

11. O succinylhomoserine lyase  methanethiol, EC 4.2.99.9
   O-Succinyl-L-homoserine + Methanethiol → H+ + L-Methionine + Succinate  (cytosol)
   Genes: YP_004890285.1

12. Tryptophanase  L cysteine, EC 4.4.1.1, 4.4.1.28, 4.4.1.8
   L-Cysteine + H2O → H+ + Hydrogen sulfide + Ammonium + Pyruvate  (cytosol)
   Genes: YP_004888298.1

13. 2 keto 4 methylthiobutyrate transamination
   L-Aspartate + 2-keto-4-methylthiobutyrate → L-Methionine + Oxaloacetate  (cytosol)
   Genes: YP_004888375.1

Genes: YP_004889985.1, YP_004889986.1, YP_004889168.1, YP_004890221.1, YP_004890226.1, YP_004890224.1, YP_004889624.1, YP_004888533.1, YP_004890223.1, YP_004890285.1, YP_004888298.1, YP_004888375.1